Fatty acid biosynthesis in Amycolatopsis benzoatilytica AK 16/65
Subsystem of 1089544.3 (emmamglass/ProbioticsAndWomensHealth), a genome-scale metabolic model of Amycolatopsis benzoatilytica AK 16/65. It holds 43 reactions and 106 genes.
The model file names no subsystems; reactions are grouped by the subsystem or pathway that their identifiers have in BiGG, VMH, KEGG or MetaCyc, so a group may be only a fragment of its pathway.
The model names genes by KEGG entries, such as srw:TUE45_01565. These are probably homologs, not this organism's own genes.

1. (3R)-3-Hydroxypalmitoyl-[acyl-carrier-protein]:NADP+ oxidoreductase, EC 1.1.1.100, 2.3.1.85, 2.3.1.86
   R-3-hydroxypalmitoyl-acyl-carrierprotein- + NADP + 2 H+ <-> 3-oxohexadecanoyl-acp + NADPH  (cytosol)
   Genes: srw:TUE45_01565 or dwd:DSCW_59060 or bbag:E1O_26060 or tsg:HLK68_06490 or lcv:FBA2_05595 or led:BBK82_06915 or gor:KTR9_4357 or azc:AZC_2061 or spse:SULPSESMR1_04401 or asla:NCTC11923_01676 or amyc:CU254_39100 or pdh:B9T62_21905 or amyc:CU254_40315 or amyc:CU254_33760 or pig:EGT29_25455 or salj:SMD11_3334 or hav:AT03_12955 or amyc:CU254_25050 or anh:A6F65_02134 or amyc:CU254_02375 or amyc:CU254_23940 or pdh:B9T62_04900 or amyy:YIM_38765 or sro:Sros_7174 or amyc:CU254_30610 or rop:ROP_34230 or sals:SLNWT_0860 or dov:DSCO28_67870 or cum:NI26_13520 or cvi:CV_3576 or sth:STH968 or amyc:CU254_18710 or theh:G7079_12610 or fpa:FPR_14890 or amyc:CU254_22600 or rhod:AOT96_05900 or sma:SAVERM_7259 or dwd:DSCW_59070 or kbs:EPA93_32110 or amyc:CU254_13060 or amyc:CU254_35920 or stri:C7M71_030260 or abas:ACPOL_1082 or amd:AMED_4941 or rgi:RGI145_11275 or amyc:CU254_38685 or hqi:H9L05_06265 or ccn:H924_10500 or aba:Acid345_0265 or amn:RAM_06765 or jeo:JMA_34360 or sacg:FDZ84_29825

2. 3-oxoacyl-[acyl-carrier-protein] synthase, EC 2.3.1.179, 2.3.1.180, 2.3.1.41
   Myristoyl-ACP + Malonyl-acyl-carrierprotein- <-> CO2 + 3-oxohexadecanoyl-acp + ACP  (cytosol)
   Genes: stsi:A4E84_22110 or salj:SMD11_3338 or amyc:CU254_08550 or mau:Micau_2641 or salf:SMD44_04063 or salu:DC74_5495 or ccn:H924_10500

3. 3-oxo-hexanoyl-[acyl-carrier protein] synthase, EC 2.3.1.179, 2.3.1.180, 2.3.1.41
   Butyryl-ACP + Malonyl-acyl-carrierprotein- <-> ACP + CO2 + 3-Oxohexanoyl-[acp]  (cytosol)
   Genes: stsi:A4E84_22110 or salj:SMD11_3338 or amyc:CU254_08550 or mau:Micau_2641 or salf:SMD44_04063 or salu:DC74_5495 or ccn:H924_10500

4. 3-Hydroxyhexanoyl-[Acyl-Carrier Protein] Reductase, EC 1.1.1.100, 2.3.1.85, 2.3.1.86
   D-3-Hydroxyhexanoyl-[acp] + NADP <-> 3-Oxohexanoyl-[acp] + NADPH  (cytosol)
   Genes: srw:TUE45_01565 or dwd:DSCW_59060 or bbag:E1O_26060 or tsg:HLK68_06490 or lcv:FBA2_05595 or led:BBK82_06915 or gor:KTR9_4357 or azc:AZC_2061 or spse:SULPSESMR1_04401 or asla:NCTC11923_01676 or amyc:CU254_39100 or pdh:B9T62_21905 or amyc:CU254_40315 or amyc:CU254_33760 or pig:EGT29_25455 or salj:SMD11_3334 or hav:AT03_12955 or amyc:CU254_25050 or anh:A6F65_02134 or amyc:CU254_02375 or amyc:CU254_23940 or pdh:B9T62_04900 or amyy:YIM_38765 or sro:Sros_7174 or amyc:CU254_30610 or rop:ROP_34230 or sals:SLNWT_0860 or dov:DSCO28_67870 or cum:NI26_13520 or cvi:CV_3576 or sth:STH968 or amyc:CU254_18710 or theh:G7079_12610 or fpa:FPR_14890 or amyc:CU254_22600 or rhod:AOT96_05900 or sma:SAVERM_7259 or dwd:DSCW_59070 or kbs:EPA93_32110 or amyc:CU254_13060 or amyc:CU254_35920 or stri:C7M71_030260 or abas:ACPOL_1082 or amd:AMED_4941 or rgi:RGI145_11275 or amyc:CU254_38685 or hqi:H9L05_06265 or ccn:H924_10500 or aba:Acid345_0265 or amn:RAM_06765 or jeo:JMA_34360 or sacg:FDZ84_29825

5. 3-oxo-decanoyl-[acyl-carrier protein] synthase, EC 2.3.1.179, 2.3.1.180, 2.3.1.41
   Octanoyl-ACP + Malonyl-acyl-carrierprotein- <-> CO2 + 3-oxodecanoyl-acp + ACP  (cytosol)
   Genes: stsi:A4E84_22110 or salj:SMD11_3338 or amyc:CU254_08550 or mau:Micau_2641 or salf:SMD44_04063 or salu:DC74_5495 or ccn:H924_10500

6. (3R)-3-Hydroxydecanoyl-[acyl-carrier-protein]:NADP+ oxidoreductase, EC 1.1.1.100, 2.3.1.85, 2.3.1.86
   (R)-3-Hydroxydecanoyl-[acyl-carrier protein] + NADP <-> 3-oxodecanoyl-acp + NADPH + H+  (cytosol)
   Genes: srw:TUE45_01565 or dwd:DSCW_59060 or bbag:E1O_26060 or tsg:HLK68_06490 or lcv:FBA2_05595 or led:BBK82_06915 or gor:KTR9_4357 or azc:AZC_2061 or spse:SULPSESMR1_04401 or asla:NCTC11923_01676 or amyc:CU254_39100 or pdh:B9T62_21905 or amyc:CU254_40315 or amyc:CU254_33760 or pig:EGT29_25455 or salj:SMD11_3334 or hav:AT03_12955 or amyc:CU254_25050 or anh:A6F65_02134 or amyc:CU254_02375 or amyc:CU254_23940 or pdh:B9T62_04900 or amyy:YIM_38765 or sro:Sros_7174 or amyc:CU254_30610 or rop:ROP_34230 or sals:SLNWT_0860 or dov:DSCO28_67870 or cum:NI26_13520 or cvi:CV_3576 or sth:STH968 or amyc:CU254_18710 or theh:G7079_12610 or fpa:FPR_14890 or amyc:CU254_22600 or rhod:AOT96_05900 or sma:SAVERM_7259 or dwd:DSCW_59070 or kbs:EPA93_32110 or amyc:CU254_13060 or amyc:CU254_35920 or stri:C7M71_030260 or abas:ACPOL_1082 or amd:AMED_4941 or rgi:RGI145_11275 or amyc:CU254_38685 or hqi:H9L05_06265 or ccn:H924_10500 or aba:Acid345_0265 or amn:RAM_06765 or jeo:JMA_34360 or sacg:FDZ84_29825

7. Beta-Ketoacyl-Acp Synthetase, EC 2.3.1.179, 2.3.1.180, 2.3.1.41
   Dodecanoyl-ACP + Malonyl-acyl-carrierprotein- <-> CO2 + 3-oxotetradecanoyl-acp + ACP  (cytosol)
   Genes: stsi:A4E84_22110 or salj:SMD11_3338 or amyc:CU254_08550 or mau:Micau_2641 or salf:SMD44_04063 or salu:DC74_5495 or ccn:H924_10500

8. 3-Oxo-Meristoyl-[Acyl-Carrier Protein] Reductase, EC 1.1.1.100, 2.3.1.85, 2.3.1.86
   HMA + NADP <-> 3-oxotetradecanoyl-acp + NADPH  (cytosol)
   Genes: srw:TUE45_01565 or dwd:DSCW_59060 or bbag:E1O_26060 or tsg:HLK68_06490 or lcv:FBA2_05595 or led:BBK82_06915 or gor:KTR9_4357 or azc:AZC_2061 or spse:SULPSESMR1_04401 or asla:NCTC11923_01676 or amyc:CU254_39100 or pdh:B9T62_21905 or amyc:CU254_40315 or amyc:CU254_33760 or pig:EGT29_25455 or salj:SMD11_3334 or hav:AT03_12955 or amyc:CU254_25050 or anh:A6F65_02134 or amyc:CU254_02375 or amyc:CU254_23940 or pdh:B9T62_04900 or amyy:YIM_38765 or sro:Sros_7174 or amyc:CU254_30610 or rop:ROP_34230 or sals:SLNWT_0860 or dov:DSCO28_67870 or cum:NI26_13520 or cvi:CV_3576 or sth:STH968 or amyc:CU254_18710 or theh:G7079_12610 or fpa:FPR_14890 or amyc:CU254_22600 or rhod:AOT96_05900 or sma:SAVERM_7259 or dwd:DSCW_59070 or kbs:EPA93_32110 or amyc:CU254_13060 or amyc:CU254_35920 or stri:C7M71_030260 or abas:ACPOL_1082 or amd:AMED_4941 or rgi:RGI145_11275 or amyc:CU254_38685 or hqi:H9L05_06265 or ccn:H924_10500 or aba:Acid345_0265 or amn:RAM_06765 or jeo:JMA_34360 or sacg:FDZ84_29825

9. 3-oxo-octanoyl-[acyl-carrier protein] synthase, EC 2.3.1.179, 2.3.1.180, 2.3.1.41
   Hexanoyl-ACP + H+ + Malonyl-acyl-carrierprotein- <-> CO2 + 3-oxooctanoyl-acp + ACP  (cytosol)
   Genes: stsi:A4E84_22110 or salj:SMD11_3338 or amyc:CU254_08550 or mau:Micau_2641 or salf:SMD44_04063 or salu:DC74_5495 or ccn:H924_10500

10. (3R)-3-Hydroxyoctanoyl-[acyl-carrier-protein]:NADP+ oxidoreductase, EC 1.1.1.100, 2.3.1.85, 2.3.1.86
   (R)-3-Hydroxyoctanoyl-[acyl-carrier protein] + NADP <-> 3-oxooctanoyl-acp + NADPH + H+  (cytosol)
   Genes: srw:TUE45_01565 or dwd:DSCW_59060 or bbag:E1O_26060 or tsg:HLK68_06490 or lcv:FBA2_05595 or led:BBK82_06915 or gor:KTR9_4357 or azc:AZC_2061 or spse:SULPSESMR1_04401 or asla:NCTC11923_01676 or amyc:CU254_39100 or pdh:B9T62_21905 or amyc:CU254_40315 or amyc:CU254_33760 or pig:EGT29_25455 or salj:SMD11_3334 or hav:AT03_12955 or amyc:CU254_25050 or anh:A6F65_02134 or amyc:CU254_02375 or amyc:CU254_23940 or pdh:B9T62_04900 or amyy:YIM_38765 or sro:Sros_7174 or amyc:CU254_30610 or rop:ROP_34230 or sals:SLNWT_0860 or dov:DSCO28_67870 or cum:NI26_13520 or cvi:CV_3576 or sth:STH968 or amyc:CU254_18710 or theh:G7079_12610 or fpa:FPR_14890 or amyc:CU254_22600 or rhod:AOT96_05900 or sma:SAVERM_7259 or dwd:DSCW_59070 or kbs:EPA93_32110 or amyc:CU254_13060 or amyc:CU254_35920 or stri:C7M71_030260 or abas:ACPOL_1082 or amd:AMED_4941 or rgi:RGI145_11275 or amyc:CU254_38685 or hqi:H9L05_06265 or ccn:H924_10500 or aba:Acid345_0265 or amn:RAM_06765 or jeo:JMA_34360 or sacg:FDZ84_29825

11. Acetoacetyl-[Acyl-Carrier Protein] Synthase, EC 2.3.1.179, 2.3.1.180, 2.3.1.41
   Acetyl-ACP + Malonyl-acyl-carrierprotein- <-> CO2 + Acetoacetyl-ACP + ACP  (cytosol)
   Genes: stsi:A4E84_22110 or salj:SMD11_3338 or amyc:CU254_08550 or mau:Micau_2641 or salf:SMD44_04063 or salu:DC74_5495 or ccn:H924_10500

12. (3R)-3-Hydroxybutanoyl-[acyl-carrier protein]:NADP+ oxidoreductase, EC 1.1.1.100, 2.3.1.85, 2.3.1.86
   (R)-3-Hydroxybutanoyl-[acyl-carrier protein] + NADP <-> Acetoacetyl-ACP + NADPH  (cytosol)
   Genes: srw:TUE45_01565 or dwd:DSCW_59060 or bbag:E1O_26060 or tsg:HLK68_06490 or lcv:FBA2_05595 or led:BBK82_06915 or gor:KTR9_4357 or azc:AZC_2061 or spse:SULPSESMR1_04401 or asla:NCTC11923_01676 or amyc:CU254_39100 or pdh:B9T62_21905 or amyc:CU254_40315 or amyc:CU254_33760 or pig:EGT29_25455 or salj:SMD11_3334 or hav:AT03_12955 or amyc:CU254_25050 or anh:A6F65_02134 or amyc:CU254_02375 or amyc:CU254_23940 or pdh:B9T62_04900 or amyy:YIM_38765 or sro:Sros_7174 or amyc:CU254_30610 or rop:ROP_34230 or sals:SLNWT_0860 or dov:DSCO28_67870 or cum:NI26_13520 or cvi:CV_3576 or sth:STH968 or amyc:CU254_18710 or theh:G7079_12610 or fpa:FPR_14890 or amyc:CU254_22600 or rhod:AOT96_05900 or sma:SAVERM_7259 or dwd:DSCW_59070 or kbs:EPA93_32110 or amyc:CU254_13060 or amyc:CU254_35920 or stri:C7M71_030260 or abas:ACPOL_1082 or amd:AMED_4941 or rgi:RGI145_11275 or amyc:CU254_38685 or hqi:H9L05_06265 or ccn:H924_10500 or aba:Acid345_0265 or amn:RAM_06765 or jeo:JMA_34360 or sacg:FDZ84_29825

13. 3-oxo-dodecanoyl-[acyl-carrier protein] synthase, EC 2.3.1.179, 2.3.1.180, 2.3.1.41
   Decanoyl-ACP + Malonyl-acyl-carrierprotein- <-> CO2 + 3-oxododecanoyl-acp + ACP  (cytosol)
   Genes: stsi:A4E84_22110 or salj:SMD11_3338 or amyc:CU254_08550 or mau:Micau_2641 or salf:SMD44_04063 or salu:DC74_5495 or ccn:H924_10500

14. 3-Oxo-Dodecanoyl-[Acyl-Carrier Protein] Reductase, EC 1.1.1.100, 2.3.1.85, 2.3.1.86
   D-3-Hydroxydodecanoyl-[acp] + NADP <-> 3-oxododecanoyl-acp + NADPH  (cytosol)
   Genes: srw:TUE45_01565 or dwd:DSCW_59060 or bbag:E1O_26060 or tsg:HLK68_06490 or lcv:FBA2_05595 or led:BBK82_06915 or gor:KTR9_4357 or azc:AZC_2061 or spse:SULPSESMR1_04401 or asla:NCTC11923_01676 or amyc:CU254_39100 or pdh:B9T62_21905 or amyc:CU254_40315 or amyc:CU254_33760 or pig:EGT29_25455 or salj:SMD11_3334 or hav:AT03_12955 or amyc:CU254_25050 or anh:A6F65_02134 or amyc:CU254_02375 or amyc:CU254_23940 or pdh:B9T62_04900 or amyy:YIM_38765 or sro:Sros_7174 or amyc:CU254_30610 or rop:ROP_34230 or sals:SLNWT_0860 or dov:DSCO28_67870 or cum:NI26_13520 or cvi:CV_3576 or sth:STH968 or amyc:CU254_18710 or theh:G7079_12610 or fpa:FPR_14890 or amyc:CU254_22600 or rhod:AOT96_05900 or sma:SAVERM_7259 or dwd:DSCW_59070 or kbs:EPA93_32110 or amyc:CU254_13060 or amyc:CU254_35920 or stri:C7M71_030260 or abas:ACPOL_1082 or amd:AMED_4941 or rgi:RGI145_11275 or amyc:CU254_38685 or hqi:H9L05_06265 or ccn:H924_10500 or aba:Acid345_0265 or amn:RAM_06765 or jeo:JMA_34360 or sacg:FDZ84_29825

15. 3-Oxoacyl-[Acyl-Carrier-Protein] Synthase Homolog, EC 2.3.1.-, 2.3.1.179, 2.3.1.41
   hexadecanoyl-acp + H+ + Malonyl-acyl-carrierprotein- <-> 3-Oxostearoyl-[acp] + CO2 + ACP  (cytosol)
   Genes: stsi:A4E84_22110 or salj:SMD11_3338 or amyc:CU254_08550 or mau:Micau_2641 or salf:SMD44_04063 or salu:DC74_5495 or ccn:H924_10500

16. Fatty-Acyl-Acp Hydrolase (N-C8:0), EC 3.1.2.-, 3.1.2.14
   H2O + Octanoyl-ACP <-> octanoate + H+ + ACP  (cytosol)
   Genes: vma:VAB18032_22165

17. Fatty-Acyl-Acp Hydrolase (N-C10:0), EC 3.1.2.-, 3.1.2.14
   H2O + Decanoyl-ACP <-> Decanoate + H+ + ACP  (cytosol)
   Genes: vma:VAB18032_22165

18. 3.1.2.21-RXN, EC 3.1.2.14
   H2O + Dodecanoyl-ACP <-> ddca + H+ + ACP  (cytosol)
   Genes: vma:VAB18032_22165

19. FabD, EC 2.3.1.39, 2.3.1.85, 2.3.1.86
   H+ + Malonyl-CoA + ACP <-> CoA + Malonyl-acyl-carrierprotein-  (cytosol)
   Genes: psuu:Psuf_016540 or amyc:CU254_08565 or ccn:H924_10500

20. 3-oxoacyl-[acyl-carrier-protein] synthase III, beta-ketoacyl-ACP synthase III / 3-ketoacyl-acyl carrier protein synthase III (KAS III), EC 2.3.1.179, 2.3.1.180, 2.3.1.38
   Acetyl-CoA + ACP <-> CoA + Acetyl-ACP  (cytosol)
   Genes: ccn:H924_10500

21. Acyl-Coenzyme A Ligase, EC 6.2.1.3
   CoA + Palmitate + ATP -> AMP + PPi + H+ + Palmitoyl-CoA  (cytosol)
   Genes: nah:F5544_13225 or amyc:CU254_01125 or amyc:CU254_20565 or amyc:CU254_31800 or amyc:CU254_03420 or nah:F5544_32065 or kal:KALB_7823 or alo:CRK56649 or amyc:CU254_10020 or fre:Franean1_3708 or amyc:CU254_10585 or gka:GK1491 or psuu:Psuf_012780 or halm:FCF25_08255 or rca:Rcas_1775 or mgi:Mflv_0027 or src:M271_04620 or hjt:DVR14_07910 or kbs:EPA93_24035 or cup:BKK80_07670 or pchi:PC41400_07750 or svt:SVTN_28845 or rrt:4535765_04450 or vei:Veis_3874 or met:M446_3855 or dor:Desor_4200 or rpa:RPA3299 or fre:Franean1_2941 or amyc:CU254_30810 or bli:BL01325 or pdx:Psed_6221 or rca:Rcas_3335 or amyc:CU254_23120 or eyy:EGYY_03190 or mdu:MDUV_36740 or ccup:BKK81_06375 or bfz:BAU07_12970

22. Fatty-Acid Synthase, EC 2.3.1.85, 2.3.1.86, 4.2.1.58
   (R)-3-Hydroxyoctanoyl-[acyl-carrier protein] <-> (2E)-Octenoyl-[acp] + H2O  (cytosol)
   Genes: ote:Oter_4016 or ccn:H924_10500

23. Enoyl-[Acyl-Carrier-Protein] Reductase (Nadph) (N-C8:0), EC 1.3.1.10, 1.3.1.39, 2.3.1.85
   NADPH + H+ + (2E)-Octenoyl-[acp] <-> NADP + Octanoyl-ACP  (cytosol)
   Genes: caba:SBC2_30110 or ami:Amir_4851

24. Trans Oct-2-Enoyl-[Acp] Reductase, EC 1.3.1.9, 2.3.1.86
   NAD + Octanoyl-ACP <-> NADH + H+ + (2E)-Octenoyl-[acp]  (cytosol)
   Genes: caba:SBC2_30110 or ami:Amir_4851 or ccn:H924_10500

25. Fatty-Acid Synthase, EC 2.3.1.85, 2.3.1.86, 4.2.1.58
   D-3-Hydroxyhexanoyl-[acp] <-> (2E)-Hexenoyl-[acp] + H2O  (cytosol)
   Genes: ote:Oter_4016 or ccn:H924_10500

26. Enoyl-[Acyl-Carrier-Protein] Reductase (Nadph) (N-C6:0), EC 1.3.1.10, 1.3.1.39, 2.3.1.85
   NADPH + H+ + (2E)-Hexenoyl-[acp] <-> NADP + Hexanoyl-ACP  (cytosol)
   Genes: caba:SBC2_30110 or ami:Amir_4851

27. Trans Hex-2-Enoyl-[Acp]-Reductase, EC 1.3.1.9, 2.3.1.86
   NAD + Hexanoyl-ACP <-> NADH + H+ + (2E)-Hexenoyl-[acp]  (cytosol)
   Genes: caba:SBC2_30110 or ami:Amir_4851 or ccn:H924_10500

28. Fatty-Acid Synthase, EC 2.3.1.85, 2.3.1.86, 4.2.1.58
   (R)-3-Hydroxydecanoyl-[acyl-carrier protein] <-> (2E)-Decenoyl-[acp] + H2O + H+  (cytosol)
   Genes: ote:Oter_4016 or ccn:H924_10500

29. 2enoyl-acp reductase (c10:0), EC 1.3.1.9, 2.3.1.86
   NAD + Decanoyl-ACP <-> NADH + 2 H+ + (2E)-Decenoyl-[acp]  (cytosol)
   Genes: caba:SBC2_30110 or ami:Amir_4851 or ccn:H924_10500

30. Enoyl-[Acyl-Carrier-Protein] Reductase (Nadph) (N-C10:0), EC 1.3.1.10, 2.3.1.85
   NADPH + 2 H+ + (2E)-Decenoyl-[acp] <-> NADP + Decanoyl-ACP  (cytosol)
   Genes: caba:SBC2_30110 or ami:Amir_4851

31. Crotonoyl-[Acyl-Carrier-Protein] Hydratase, EC 4.2.1.58
   (R)-3-Hydroxybutanoyl-[acyl-carrier protein] <-> But-2-enoyl-[acyl-carrier protein] + H2O  (cytosol)
   Genes: ote:Oter_4016 or ccn:H924_10500

32. 2enoyl-acp reductase (c4:0), EC 1.3.1.9, 2.3.1.86
   NAD + Butyryl-ACP <-> NADH + 2 H+ + But-2-enoyl-[acyl-carrier protein]  (cytosol)
   Genes: caba:SBC2_30110 or ami:Amir_4851 or ccn:H924_10500

33. Enoyl-[Acyl-Carrier-Protein] Reductase (Nadph) (N-C4:0), EC 1.3.1.10
   NADPH + 2 H+ + But-2-enoyl-[acyl-carrier protein] <-> NADP + Butyryl-ACP  (cytosol)
   Genes: caba:SBC2_30110 or ami:Amir_4851

34. Fatty-Acid Synthase, EC 2.3.1.85, 2.3.1.86, 4.2.1.58
   D-3-Hydroxydodecanoyl-[acp] <-> (2E)-Dodecenoyl-[acp] + H2O  (cytosol)
   Genes: ote:Oter_4016 or ccn:H924_10500

35. Trans Dodec-2-Enoyl-[Acp] Reductase, EC 1.3.1.9, 2.3.1.86
   NAD + Dodecanoyl-ACP <-> NADH + 2 H+ + (2E)-Dodecenoyl-[acp]  (cytosol)
   Genes: caba:SBC2_30110 or ami:Amir_4851 or ccn:H924_10500

36. Enoyl-[Acyl-Carrier-Protein] Reductase (Nadph) (N-C12:0), EC 1.3.1.10, 1.3.1.39, 2.3.1.85
   NADPH + 2 H+ + (2E)-Dodecenoyl-[acp] <-> NADP + Dodecanoyl-ACP  (cytosol)
   Genes: caba:SBC2_30110 or ami:Amir_4851

37. Fatty-Acid Synthase, EC 2.3.1.85, 2.3.1.86, 4.2.1.59
   HMA <-> (2E)-Tetradecenoyl-[acp] + H2O  (cytosol)
   Genes: ote:Oter_4016 or ccn:H924_10500

38. C-acyltransferase(decarboxylating, oxoacyl- and enoyl-reducing), EC 1.3.1.9, 2.3.1.86
   NAD + Myristoyl-ACP <-> NADH + 2 H+ + (2E)-Tetradecenoyl-[acp]  (cytosol)
   Genes: caba:SBC2_30110 or ami:Amir_4851 or ccn:H924_10500

39. C-acyltransferase(decarboxylating, oxoacyl- and enoyl-reducing and, EC 1.3.1.10, 2.3.1.85
   NADP + Myristoyl-ACP <-> NADPH + 2 H+ + (2E)-Tetradecenoyl-[acp]  (cytosol)
   Genes: caba:SBC2_30110 or ami:Amir_4851

40. Fatty-Acid Synthase, EC 2.3.1.85, 2.3.1.86, 4.2.1.61
   2 H+ + R-3-hydroxypalmitoyl-acyl-carrierprotein- <-> (2E)-Hexadecenoyl-[acp] + H2O  (cytosol)
   Genes: ote:Oter_4016 or ccn:H924_10500

41. Hexadecanoyl-[Acyl-Carrier Protein:Malonyl-Coa, EC 1.3.1.10, 2.3.1.85
   NADPH + H+ + (2E)-Hexadecenoyl-[acp] <-> NADP + hexadecanoyl-acp  (cytosol)
   Genes: caba:SBC2_30110 or ami:Amir_4851

42. 2enoyl-acp reductase (c16:0), EC 1.3.1.9, 2.3.1.86
   NAD + hexadecanoyl-acp <-> NADH + H+ + (2E)-Hexadecenoyl-[acp]  (cytosol)
   Genes: caba:SBC2_30110 or ami:Amir_4851 or ccn:H924_10500

43. ACCOACr, EC 6.4.1.2
   ATP + Acetyl-CoA + H2CO3 -> ADP + Phosphate + H+ + Malonyl-CoA  (cytosol)
   Genes: bja:bll3638 or ntp:CRH09_36280 or amyc:CU254_03210 or amyc:CU254_32180 or lfr:LC40_0226